Generated by homology with MetaCyc database (JunGeng/Microbiota-D3): D-galactose degradation I (Leloir pathway)
Organism: Bacteroides fragilis YCH46
4 reactions and 6 genes.

1. mutarotase;galactose-1-epimerase;Aldose 1-epimerase;aldose-1-epimerase, EC 5.1.3.3
   beta-D-galactopyranose ⇌ alpha-D-galactopyranose  (system)
   Genes: YP_097635.1 or YP_098937.1 or YP_101657.1

2. galactokinase, EC 2.7.1.6
   alpha-D-galactopyranose + ATP ⇌ ADP + alpha-D-galactose 1-phosphate + H+  (system)
   Genes: YP_098935.1

3. UDP-glucose 4-epimerase;UDP-galactose 4-epimerase;UDP-D-glucose/UDP-D-galactose 4-epimerase;UDP-glucose-4-epimerase, EC 5.1.3.2
   UDP-alpha-D-glucose ⇌ UDP-alpha-D-galactose  (system)
   Genes: YP_099876.1

4. phosphoglucomutase;alpha-phosphoglucomutase, EC 5.4.2.2
   alpha-D-glucopyranose 1-phosphate ⇌ D-glucose-6-phosphate  (system)
   Genes: YP_098763.1